Polyprenyl Metabolism in an organism or community that the file does not name
Subsystem of SRR9205931.asm1 (Gibbons-Lab/2021_microbiome_course_data), a genome-scale metabolic model of an organism or community that the file does not name. It holds 8 reactions and 4 genes.
The model file names no subsystems; reactions are grouped by the subsystem or pathway that their identifiers have in BiGG, VMH, KEGG or MetaCyc, so a group may be only a fragment of its pathway.

- 2-C-methyl-D-erythritol 2,4-cyclodiphosphate + 2 Reduced ferredoxin => 2 Oxidized ferredoxin + H2O + Hmbpp c in the cytosol. HMEDS, encoded by k141_14_92.
- 2 H+ + Hmbpp c + NADH => H2O + Isopentenyl diphosphate + NAD+ in the cytosol. HMEDR, encoded by k141_68_70.
- Farnesyl diphosphate + 7 Isopentenyl diphosphate => (E,E,E,E,E,E,E,Z,Z) Decaprenyl diphosphate + 7 Diphosphate in the cytosol. DCPDPS, no gene assigned.
- (E,E,E,E,E,E,E,Z,Z) Decaprenyl diphosphate + Isopentenyl diphosphate + H+ => Diphosphate + Undecaprenyl diphosphate in the cytosol. UDPDPS2, encoded by k141_40_93.
- Farnesyl diphosphate + 7 Isopentenyl diphosphate => All trans Decaprenyl diphosphate + 7 Diphosphate in the cytosol. Decaprenyl synthase (EC 2.5.1.91), encoded by k141_10_124 or k141_40_93.
- All trans Decaprenyl diphosphate + Isopentenyl diphosphate + H+ => Diphosphate + Undecaprenyl diphosphate in the cytosol. Undecaprenyl-diphosphate synthase, encoded by k141_40_93.
- Geranylgeranyl diphosphate + 7 Isopentenyl diphosphate + H+ => 7 Diphosphate + Undecaprenyl diphosphate in the cytosol. IPDPUDCT, encoded by k141_40_93.
- 2-C-methyl-D-erythritol 2,4-cyclodiphosphate + H+ => 1-hydroxy-2-methyl-2-(E)-butenyl 4-diphosphate + H2O in the cytosol. 2C-methyl-D-erythritol 2,4 cyclodiphosphate dehydratase, encoded by k141_14_92.

Genes: k141_10_124, k141_40_93, k141_68_70, k141_14_92